ROS detoxification in Haemophilus influenzae R2846
Subsystem of AGORA 1.03 Haemophilus influenzae R2846, a genome-scale metabolic model of Haemophilus influenzae R2846. It holds 3 reactions and 3 genes.

1. Superoxide Dismutase, EC 1.15.1.1
   2 proton + 2 superoxide → Hydrogen peroxide + O2  (cytosol)
   Genes: g.545.peg.318

2. hydrogen peroxide reductase (thioredoxin), EC 1.11.1.15, 1.11.1.16
   Hydrogen peroxide + Reduced thioredoxin → 2 Water + Oxidized thioredoxin  (cytosol)
   Genes: g.545.peg.1479

3. Hydrogen-Peroxide:Hydrogen-Peroxide Oxidoreductase Ec:1.11.1.6
   2 Hydrogen peroxide → 2 Water + O2  (cytosol)
   Genes: g.545.peg.892 or g.545.peg.892